One subsystem of Halo_GEM_v1 (Halo-GEM), a genome-scale metabolic model of an organism that the file does not name: 3 reactions and 3 genes.

1. aspartate-semialdehyde dehydrogenase (non-phosphorylating)
   L-aspartate 4-semialdehyde + NAD+ + H2O -> L-aspartate + NADH + 2 H+  (cytosol)
   Genes: TD01GL002968

2. ectoine hydrolase, EC 3.5.4.44
   ectoine + H2O -> (2S)-2-acetamido-4-aminobutanoate  (cytosol)
   Genes: TD01GL002975

3. N2-acetyl-L-2,4-diaminobutanoate deacetylase, EC 3.5.1.125
   (2S)-2-acetamido-4-aminobutanoate + H2O -> acetate + L-2,4-diaminobutanoate  (cytosol)
   Genes: TD01GL002974

Subsystem: ectoine degradation